R_intestinalis (behzadk/ParaGEM): Alanine and Aspartate Metabolism
Organism: an organism or community that the file does not name
8 reactions and 8 genes.
The model file names no subsystems; reactions are grouped by the subsystem or pathway that their identifiers have in BiGG, VMH, KEGG or MetaCyc, so a group may be only a fragment of its pathway.

1. Alanine racemase (ALAR), EC 5.1.1.1
   L-Alanine <=> D-Alanine  (cytosol)
   Genes: EEU98827_1

2. L-alanine transaminase (ALATA_L), EC 2.6.1.2
   2-Oxoglutarate + L-Alanine <=> L-Glutamate + Pyruvate  (cytosol)
   Genes: EEV01876_1

3. Aspartate transaminase (ASPTA), EC 2.6.1.1
   2-Oxoglutarate + L-Aspartate <=> L-Glutamate + Oxaloacetate  (cytosol)
   Genes: EEV00027_1

4. E L-alanine-alpha-keto acid aminotransferase (ASPTA6), EC 2.6.1.12
   L-Alanine + Oxaloacetate <=> L-Aspartate + Pyruvate  (cytosol)
   Genes: EEV00027_1

5. Asparagine synthase (glutamine-hydrolysing) (ASNS1), EC 6.3.5.4
   L-Aspartate + ATP + L-Glutamine + H2O => AMP + L-Asparagine + L-Glutamate + H+ + Diphosphate  (cytosol)
   Genes: EEU99784_1 or EEV02294_1

6. L-asparaginase (ASNN), EC 3.5.1.38
   L-Asparagine + H2O => L-Aspartate + Ammonium  (cytosol)
   Genes: EEV02015_1

7. Asparagine synthetase (ASNS2), EC 6.3.1.1
   L-Aspartate + ATP + Ammonium => AMP + L-Asparagine + H+ + Diphosphate  (cytosol)
   Genes: EEV01179_1

8. Aspartate semialdehyde dehydrogenase  irreversible (ASADi), EC 1.2.1.11
   4-Phospho-L-aspartate + H+ + NADPH => L-Aspartate 4-semialdehyde + NADP+ + Phosphate  (cytosol)
   Genes: EEU99442_1